Glyoxylate and dicarboxylate metabolism in Escherichia coli M718
Subsystem of AGORA2 Escherichia coli M718, a genome-scale metabolic model of Escherichia coli M718, version 2.01. It holds 20 reactions and 42 genes.

reaction | equation | compartment | EC | gene rule | PMID
2-Hydroxy-3-oxoadipate glyoxylate-lyase (carboxylating) | 2-Hydroxy-3-oxoadipate + Carbon dioxide <=> 2-Oxoglutarate + glyoxylate + proton | cytosol | - | WP_024262237.1 or ECJG_RS11255 | -
glyoxalate carboligase | 2 glyoxylate + proton => 2-Hydroxy-3-oxopropanoate + Carbon dioxide | cytosol | 4.1.1.47 | WP_001096881.1 or ECJG_RS21130 | -
hydroxypyruvate isomerase | 3-hydroxypyruvate <=> 2-Hydroxy-3-oxopropanoate | cytosol | 5.3.1.22 | WP_000943556.1 or ECJG_RS21125 | -
tartronate semialdehyde reductase irreversible | 2-Hydroxy-3-oxopropanoate + proton + Nicotinamide adenine dinucleotide - reduced => D-glycerate + Nicotinamide adenine dinucleotide | cytosol | - | (WP_001303675.1 or ECJG_RS21120 or ECJG_RS06645 or WP_000765826.1) or (WP_000765826.1 or ECJG_RS06645 or ECJG_RS21120 or WP_001303675.1) | -
Glycerate Kinase | ATP + D-glycerate => D-Glycerate 2-phosphate + ADP + proton | cytosol | 2.7.1.165, 2.7.1.31 | WP_001302086.1 or ECJG_RS10595 or ECJG_RS14245 | -
tartronate semialdehyde reductase, NADP | 2-Hydroxy-3-oxopropanoate + proton + Nicotinamide adenine dinucleotide phosphate - reduced <=> D-glycerate + Nicotinamide adenine dinucleotide phosphate | cytosol | 1.1.1.60 | (WP_000765826.1 or ECJG_RS06645 or ECJG_RS21120 or WP_001303675.1) or (WP_001303675.1 or ECJG_RS21120 or ECJG_RS06645 or WP_000765826.1) | -
Glyoxylate Oxidase | glyoxylate + Water + Nicotinamide adenine dinucleotide => 2 proton + Nicotinamide adenine dinucleotide - reduced + oxalate(2-) | cytosol | - | WP_001614076.1 or WP_000115950.1 or WP_001075690.1 or WP_000153502.1 | -
Glyoxylate synthase, reversible | Coenzyme A + proton + L-malate <=> Acetyl-CoA + glyoxylate + Water | cytosol | 2.3.3.9 | 656419.3.3943_45.peg or 656419.3.5229_44.peg | -
Formate Dehydrogenase | Formate + Nicotinamide adenine dinucleotide => Carbon dioxide + Nicotinamide adenine dinucleotide - reduced | cytosol | 1.2.1.2 | ECJG_RS15070 or (ECJG_RS15080 or ECJG_RS15085) or ECJG_RS15075 or ECJG_RS14960 or (ECJG_RS02650 or ECJG_RS02645) or ECJG_RS02660 or ECJG_RS02655 or ECJG_RS02640 | -
Glycolaldehyde dehydrogenase | glycolaldehyde + Water + Nicotinamide adenine dinucleotide <=> glycolate + 2 proton + Nicotinamide adenine dinucleotide - reduced | cytosol | 1.2.1.21 | ECJG_RS15720 | -
Glycolate oxidase | glycolate + O2 => glyoxylate + Hydrogen peroxide | cytosol | 1.1.3.15 | WP_000026117.1 or (ECJG_RS07315 and unknown gene) | -
Glycolate oxidase | glycolate + Ubiquinone-8 => glyoxylate + Ubiquinol-8 | cytosol | 1.1.3.15 | ECJG_RS07325 and ECJG_RS07315 and ECJG_RS07320 | -
Glycolate oxidase | glycolate + Menaquinone 8 => glyoxylate + Menaquinol 8 | cytosol | 1.1.3.15 | ECJG_RS07315 and ECJG_RS07325 and ECJG_RS07320 | -
Glycolate oxidase | 2-Demethylmenaquinone 8 + glycolate => 2-Demethylmenaquinol 8 + glyoxylate | cytosol | 1.1.3.15 | ECJG_RS07315 and ECJG_RS07325 and ECJG_RS07320 | -
lacaldehyde reductase (S-propane-1,2-diol forming) | proton + (S)-lactaldehyde + Nicotinamide adenine dinucleotide - reduced <=> (S)-propane-1,2-diol + Nicotinamide adenine dinucleotide | cytosol | 1.1.1.77 | (WP_000013602.1 or ECJG_RS08590) or (ECJG_RS08590 or WP_000013602.1) | -
Phosphoglycolate Phosphatase | 2-phosphonatoglycolate(3-) + Water => glycolate + hydrogenphosphate | cytosol | 3.1.3.18 | ECJG_RS05535 or WP_000032691.1 | -
(R,R)-tartrate carboxy-lyase (D-glycerate-forming), irreversible | proton + L-tartrate => Carbon dioxide + D-glycerate | cytosol | - | ECJG_RS13450 and ECJG_RS13450 | -
L(+)-tartrate dehydratase | L-tartrate => Water + Oxaloacetate | cytosol | 4.2.1.32 | ECJG_RS06930 or ECJG_RS06935 | -
tartrate dehydrogenase | Nicotinamide adenine dinucleotide + L-tartrate <=> proton + Nicotinamide adenine dinucleotide - reduced + Oxaloglycolate | cytosol | 1.1.1.93 | (ECJG_RS13450 and ECJG_RS13450) or (WP_000978495.1 or ECJG_RS13450) | -
meso-Tartaric acid:NAD+ oxidoreductase | Nicotinamide adenine dinucleotide + meso-Tartrate <=> proton + Nicotinamide adenine dinucleotide - reduced + Oxaloglycolate | cytosol | 1.1.1.93 | (ECJG_RS13450 and ECJG_RS13450) or (WP_000978495.1 or ECJG_RS13450) | -